Gut microbiome atlas model msp_0916: Fatty acid biosynthesis
Organism: Bifidobacterium animalis (metagenomic species pangenome msp_0916)
35 reactions.
The model file names no subsystems; reactions are grouped by the subsystem or pathway that their identifiers have in BiGG, VMH, KEGG or MetaCyc, so a group may be only a fragment of its pathway.

reaction | equation | compartment | EC | gene rule | PMID
Acetyl-CoA:carbon-dioxide ligase (ADP-forming) | ATP + Acetyl-CoA + H2CO3 <=> ADP + Phosphate + H+ + Malonyl-CoA | cytosol | 6.4.1.2 | - | -
malonyl-ACP:[acyl-carrier-protein] transferase | Malonyl-CoA + ACP <=> CoA + Malonyl-acyl-carrierprotein- | cytosol | 2.3.1.0, 2.3.1.39, 2.3.1.85, 2.3.1.86 | - | -
Octanoyl-[acyl-carrier protein]:malonyl-[acyl-carrier-protein] | H+ + Octanoyl-ACP + Malonyl-acyl-carrierprotein- => CO2 + 3-oxodecanoyl-acp + ACP | cytosol | 2.3.1.41, 2.3.1.85, 2.3.1.86, 2.3.1.179, 2.3.1.180 | - | -
(3R)-3-Hydroxydecanoyl-[acyl-carrier-protein]:NADP+ oxidoreductase | NADPH + H+ + 3-oxodecanoyl-acp => NADP + (R)-3-Hydroxydecanoyl-[acyl-carrier protein] | cytosol | 1.1.1.100, 2.3.1.85, 2.3.1.86 | - | -
(3R)-3-Hydroxybutanoyl-[acyl-carrier-protein] hydro-lyase | (R)-3-Hydroxydecanoyl-[acyl-carrier protein] <=> H2O + (2E)-Decenoyl-[acp] | cytosol | 2.3.1.85, 2.3.1.86, 4.2.1.58, 4.2.1.60, 4.2.1.61 | - | -
Decanoyl-[acyl-carrier protein]:malonyl-CoA | NADH + H+ + (2E)-Decenoyl-[acp] => NAD + Decanoyl-ACP | cytosol | 1.3.1.9, 2.3.1.86 | - | -
Decanoyl-[acyl-carrier protein]:malonyl-[acyl-carrier-protein] | H+ + Decanoyl-ACP + Malonyl-acyl-carrierprotein- => CO2 + 3-oxododecanoyl-acp + ACP | cytosol | 2.3.1.41, 2.3.1.85, 2.3.1.86, 2.3.1.179, 2.3.1.180 | - | -
(3R)-3-Hydroxydodecanoyl-[acyl-carrier-protein]:NADP+ oxidoreductase | NADPH + H+ + 3-oxododecanoyl-acp => NADP + D-3-Hydroxydodecanoyl-[acp] | cytosol | 1.1.1.100, 2.3.1.85, 2.3.1.86 | - | -
(3R)-3-Hydroxybutanoyl-[acyl-carrier-protein] hydro-lyase | D-3-Hydroxydodecanoyl-[acp] <=> H2O + (2E)-Dodecenoyl-[acp] | cytosol | 2.3.1.85, 2.3.1.86, 4.2.1.58, 4.2.1.60, 4.2.1.61 | - | -
Dodecanoyl-[acyl-carrier protein]:malonyl-CoA | NADH + H+ + (2E)-Dodecenoyl-[acp] => NAD + Dodecanoyl-ACP | cytosol | 1.3.1.9, 2.3.1.86 | - | -
dodecanoyl-[acyl-carrier-protein]:malonyl-[acyl-carrier-protein] | H+ + Dodecanoyl-ACP + Malonyl-acyl-carrierprotein- => CO2 + 3-oxotetradecanoyl-acp + ACP | cytosol | 2.3.1.41, 2.3.1.85, 2.3.1.86, 2.3.1.179, 2.3.1.180 | - | -
(3R)-3-Hydroxytetradecanoyl-[acyl-carrier-protein]:NADP+ | NADPH + H+ + 3-oxotetradecanoyl-acp => NADP + HMA | cytosol | 1.1.1.100, 2.3.1.85, 2.3.1.86 | - | -
(3R)-3-Hydroxypalmitoyl-[acyl-carrier-protein] hydro-lyase | HMA <=> H2O + (2E)-Tetradecenoyl-[acp] | cytosol | 2.3.1.85, 2.3.1.86, 4.2.1.61 | - | -
Tetradecanoyl-[acyl-carrier protein]:malonyl-CoA | NADH + H+ + (2E)-Tetradecenoyl-[acp] => NAD + Myristoyl-ACP | cytosol | 1.3.1.9, 2.3.1.86 | - | -
Tetradecanoyl-[acyl-carrier protein]:malonyl-[acyl-carrier-protein] | H+ + Myristoyl-ACP + Malonyl-acyl-carrierprotein- => CO2 + 3-oxohexadecanoyl-acp + ACP | cytosol | 2.3.1.41, 2.3.1.85, 2.3.1.86, 2.3.1.179, 2.3.1.180 | - | -
(3R)-3-Hydroxypalmitoyl-[acyl-carrier-protein]:NADP+ oxidoreductase | NADPH + H+ + 3-oxohexadecanoyl-acp => NADP + R-3-hydroxypalmitoyl-acyl-carrierprotein- | cytosol | 1.1.1.100, 2.3.1.85, 2.3.1.86 | - | -
(3R)-3-Hydroxypalmitoyl-[acyl-carrier-protein] hydro-lyase | R-3-hydroxypalmitoyl-acyl-carrierprotein- <=> H2O + (2E)-Hexadecenoyl-[acp] | cytosol | 2.3.1.85, 2.3.1.86, 4.2.1.61 | - | -
Hexadecanoyl-[acyl-carrier protein]:malonyl-CoA | NADH + H+ + (2E)-Hexadecenoyl-[acp] => NAD + hexadecanoyl-acp | cytosol | 1.3.1.9, 2.3.1.86 | - | -
acetyl-CoA:[acyl-carrier-protein] S-acetyltransferase | Acetyl-CoA + ACP <=> CoA + Acetyl-ACP | cytosol | 2.3.1.179, 2.3.1.180, 2.3.1.38, 2.3.1.41, 2.3.1.85, 2.3.1.86 | - | -
Acyl-[acyl-carrier-protein]:malonyl-[acyl-carrier-protein] | H+ + Malonyl-acyl-carrierprotein- + Acetyl-ACP => CO2 + Acetoacetyl-ACP + ACP | cytosol | 2.3.1.41, 2.3.1.85, 2.3.1.86, 2.3.1.179, 2.3.1.180 | - | -
(3R)-3-Hydroxybutanoyl-[acyl-carrier protein]:NADP+ oxidoreductase | NADP + (R)-3-Hydroxybutanoyl-[acyl-carrier protein] <=> NADPH + H+ + Acetoacetyl-ACP | cytosol | 1.1.1.100, 2.3.1.85, 2.3.1.86 | - | -
butyryl-[acyl-carrier protein]:malonyl-[acyl-carrier-protein] | H+ + Butyryl-ACP + Malonyl-acyl-carrierprotein- => CO2 + 3-Oxohexanoyl-[acp] + ACP | cytosol | 2.3.1.41, 2.3.1.85, 2.3.1.86, 2.3.1.179, 2.3.1.180 | - | -
(3R)-3-Hydroxyhexanoyl-[acyl-carrier-protein]:NADP+ oxidoreductase | NADPH + H+ + 3-Oxohexanoyl-[acp] => NADP + D-3-Hydroxyhexanoyl-[acp] | cytosol | 1.1.1.100, 2.3.1.85, 2.3.1.86 | - | -
(3R)-3-Hydroxybutanoyl-[acyl-carrier-protein] hydro-lyase | D-3-Hydroxyhexanoyl-[acp] <=> H2O + (2E)-Hexenoyl-[acp] | cytosol | 2.3.1.85, 2.3.1.86, 4.2.1.58 | - | -
Hexanoyl-[acyl-carrier protein]:malonyl-CoA | NADH + H+ + (2E)-Hexenoyl-[acp] => NAD + Hexanoyl-ACP | cytosol | 1.3.1.9, 2.3.1.86 | - | -
hexanoyl-[acyl-carrier protein]:malonyl-[acyl-carrier-protein] | H+ + Hexanoyl-ACP + Malonyl-acyl-carrierprotein- => CO2 + 3-oxooctanoyl-acp + ACP | cytosol | 2.3.1.41, 2.3.1.85, 2.3.1.86, 2.3.1.179, 2.3.1.180 | - | -
(3R)-3-Hydroxyoctanoyl-[acyl-carrier-protein]:NADP+ oxidoreductase | NADPH + H+ + 3-oxooctanoyl-acp => NADP + (R)-3-Hydroxyoctanoyl-[acyl-carrier protein] | cytosol | 1.1.1.100, 2.3.1.85, 2.3.1.86 | - | -
(3R)-3-Hydroxybutanoyl-[acyl-carrier-protein] hydro-lyase | (R)-3-Hydroxyoctanoyl-[acyl-carrier protein] <=> H2O + (2E)-Octenoyl-[acp] | cytosol | 2.3.1.85, 2.3.1.86, 4.2.1.58, 4.2.1.59, 4.2.1.61 | - | -
Octanoyl-[acyl-carrier protein]:malonyl-CoA | NADH + H+ + (2E)-Octenoyl-[acp] => NAD + Octanoyl-ACP | cytosol | 1.3.1.9, 2.3.1.86 | - | -
Palmitate:CoA ligase (AMP-forming) | ATP + CoA + H+ + Palmitate => PPi + AMP + Palmitoyl-CoA | cytosol | 6.2.1.3 | - | -
(3R)-3-Hydroxybutanoyl-[acyl-carrier-protein] hydro-lyase | (R)-3-Hydroxybutanoyl-[acyl-carrier protein] <=> H2O + But-2-enoyl-[acyl-carrier protein] | cytosol | 4.2.1.58 | - | -
Butyryl-[acyl-carrier protein]:malonyl-CoA | NADH + H+ + But-2-enoyl-[acyl-carrier protein] => NAD + Butyryl-ACP | cytosol | 1.3.1.9, 2.3.1.86 | - | -
3oxoacyl-acp reductase (c18:0) | NADPH + H+ + 3-Oxostearoyl-[acp] => NADP + 3-Hydroxystearoyl-[acp] | cytosol | 1.1.1.100 | - | -
3hydroxyacyl-acp dehydratase (c18:0) | H2O + (2E)-Octadecenoyl-[acp] => 3-Hydroxystearoyl-[acp] | cytosol | 4.2.1.- | - | -
rxn07579 | NADH + H+ + (2E)-Octadecenoyl-[acp] => NAD + Stearoyl-[acyl-carrier protein] | cytosol | 1.3.1.- | - | -